# Cardiolipin Biosynthesis CL(14:0/18:1(11Z)/22:0/22:0) (SMP0096855, PW097878)

Organism: Drosophila melanogaster
Category: Metabolite Pathway / Metabolic

## Summary
Cardiolipin (CL) is an important component of the inner mitochondrial membrane where it constitutes about 20% of the total lipid composition. It is essential for the optimal function of numerous enzymes that are involved in mitochondrial energy metabolism (Wikipedia). Cardiolipin biosynthesis occurs mainly in the mitochondria, but there also exists an alternative synthesis route for CDP-diacylglycerol that takes place in the endoplasmic reticulum. This second route may supplement this pathway. All membrane-localized enzymes are coloured dark green in the image. First, dihydroxyacetone phosphate (or glycerone phosphate) from glycolysis is used by the cytosolic enzyme glycerol-3-phosphate dehydrogenase [NAD(+)] to synthesize sn-glycerol 3-phosphate. Second, the mitochondrial outer membrane enzyme glycerol-3-phosphate acyltransferase esterifies an acyl-group to the sn-1 position of sn-glycerol 3-phosphate to form 1-acyl-sn-glycerol 3-phosphate (lysophosphatidic acid or LPA). Third, the enzyme 1-acyl-sn-glycerol-3-phosphate acyltransferase converts LPA into phosphatidic acid (PA or 1,2-diacyl-sn-glycerol 3-phosphate) by esterifying an acyl-group to the sn-2 position of the glycerol backbone. PA is then transferred to the inner mitochondrial membrane to continue cardiolipin synthesis. Fourth, magnesium-dependent phosphatidate cytidylyltransferase catalyzes the conversion of PA into CDP-diacylglycerol. Fifth, CDP-diacylglycerol--glycerol-3-phosphate 3-phosphatidyltransferase synthesizes phosphatidylglycerophosphate (PGP). Sixth, phosphatidylglycerophosphatase and protein-tyrosine phosphatase dephosphorylates PGP to form phosphatidylglycerol (PG). Last, cardiolipin synthase catalyzes the synthesis of cardiolipin by transferring a phosphatidyl group from a second CDP-diacylglycerol to PG. It requires a divalent metal cation cofactor.

## Proteins
Phosphatidate cytidylyltransferase (CdsA-RA, B6IDT4); BcDNA.GH07066 (mino, Q9Y137); 1-acyl-sn-glycerol-3-phosphate acyltransferase (Agpat1, Q9VYJ4); Glycerol-3-phosphate dehydrogenase [NAD(+)], cytoplasmic (Gpdh, Q9VML0); CDP-diacylglycerol--glycerol-3-phosphate 3-phosphatidyltransferase (PL D, Q9VE36); Phosphatidylglycerophosphatase and protein-tyrosine phosphatase 1 (PTPMT1, Q9VCI6); Probable cardiolipin synthase (CMP-forming) (CLS, Q9VBN4)

## Metabolites
CDP-DG(14:0/18:1(11Z)); CDP-DG(22:0/22:0); CL(14:0/18:1(11Z)/22:0/22:0); Coenzyme A; Cytidine monophosphate; Cytidine triphosphate; Dihydroxyacetone phosphate; Glycerol 3-phosphate; Hydrogen Ion; LPA(14:0/0:0); NAD; NADH; PA(14:0/18:1(11Z)); PG(14:0/18:1(11Z)); PGP(14:0/18:1(11Z)); Phosphate; Pyrophosphate; Tetradecanoyl-CoA; Water; cis-Vaccenoyl-CoA

## Steps
1. NADH + Dihydroxyacetone phosphate + Hydrogen Ion => NAD + Glycerol 3-phosphate; enzyme: Glycerol-3-phosphate dehydrogenase [NAD(+)], cytoplasmic (Gpdh)
2. Tetradecanoyl-CoA + Glycerol 3-phosphate => Coenzyme A + LPA(14:0/0:0); enzyme: BcDNA.GH07066 (mino)
3. LPA(14:0/0:0) + cis-Vaccenoyl-CoA => Coenzyme A + PA(14:0/18:1(11Z)); enzyme: 1-acyl-sn-glycerol-3-phosphate acyltransferase (Agpat1)
4. Transport: PA(14:0/18:1(11Z)) [Mitochondrial Outer Membrane] => PA(14:0/18:1(11Z)) [Mitochondrial Inner Membrane]
5. Cytidine triphosphate + PA(14:0/18:1(11Z)) => CDP-DG(14:0/18:1(11Z)) + Pyrophosphate; enzyme: Phosphatidate cytidylyltransferase (CdsA-RA); EC 2.7.7.41
6. CDP-DG(14:0/18:1(11Z)) + Glycerol 3-phosphate => Cytidine monophosphate + PGP(14:0/18:1(11Z)); enzyme: CDP-diacylglycerol--glycerol-3-phosphate 3-phosphatidyltransferase (PL D); EC 2.7.8.5
7. Water + PGP(14:0/18:1(11Z)) => Phosphate + PG(14:0/18:1(11Z)); enzyme: Phosphatidylglycerophosphatase and protein-tyrosine phosphatase 1 (PTPMT1)
8. PG(14:0/18:1(11Z)) + CDP-DG(22:0/22:0) => Cytidine monophosphate + CL(14:0/18:1(11Z)/22:0/22:0); enzyme: Probable cardiolipin synthase (CMP-forming) (CLS)

## Linked pathways
Glycolysis via Dihydroxyacetone phosphate

## References
PMID 21676256, PMID 22409430, PMID 21985965, PMID 10731132, PMID 12537568, PMID 12537572